output_pathwaytools_HS (PaulineGHG/aucomana): protein S-nitrosylation and denitrosylation
Organism: an organism or community that the file does not name
3 reactions and 1 gene.

1. RXN-17887
   a [protein] 3-nitrosothio-L-alanine + glutathione <=> a [protein]-L-cysteine + S-nitrosoglutathione  (cytosol)

2. S-(hydroxymethyl)glutathione dehydrogenase/class III alcohol dehydrogenase (RXN-17884)
   S-nitrosoglutathione + NADH + H+ => S-(hydroxysulfenamide)glutathione + NAD+  (cytosol)
   Genes: EcHS_A0421

3. RXN-17886
   S-(hydroxysulfenamide)glutathione + glutathione => glutathione disulfide + hydroxylamine  (cytosol)